One subsystem of Path2Models BMID000000140252, a genome-scale metabolic model of Syntrophobacter fumaroxidans (strain DSM 10017 / MPOB): 20 reactions and 48 genes.
The model assigns no subsystems; reactions are grouped by the KEGG pathway of their KEGG reaction, so a group may be only a fragment of its pathway. Arrows are two-way because the pipeline did not curate directions.

- acetoacetate + succinyl-CoA(5-) ⇌ acetoacetyl-CoA(4-) + succinate(2-) in the intracellular. succinyl-CoA:acetoacetate CoA-transferase (EC 2.8.3.5), encoded by Sfum_2290.
- CoA + acetoacetyl-CoA(4-) ⇌ 2 acetyl-CoA(4-) in the intracellular. Acetyl-CoA:acetyl-CoA C-acetyltransferase (EC 2.3.1.16, 2.3.1.9), encoded by Sfum_2280 or Sfum_3582.
- CoA + 2-methylacetoacetyl-CoA(4-) ⇌ acetyl-CoA(4-) + propionyl-CoA(4-) in the intracellular. acetyl-CoA:propanoyl-CoA 2-C-acetyltransferase (EC 2.3.1.16, 2.3.1.9), encoded by Sfum_1403.
- H(+) + isovaleryl-CoA + FAD ⇌ H(+) + FADH2 + 3-methylbut-2-enoyl-CoA in the intracellular. 3-methylbutanoyl-CoA:(acceptor) 2,3-oxidoreductase (EC 1.3.8.4, 1.3.8.7, 1.3.99.10, 1.3.99.3), encoded by Sfum_1260.
- succinyl-CoA(5-) ⇌ (R)-methylmalonyl-CoA(5-) in the intracellular. (R)-Methylmalonyl-CoA CoA-carbonylmutase (EC 5.4.99.2), encoded by Sfum_0457 or Sfum_0458.
- AH2 + methacrylyl-CoA ⇌ isobutyryl-CoA + an oxidized electron acceptor in the intracellular. 2-methylpropanoyl-CoA:(acceptor) 2,3-oxidoreductase (EC 1.3.8.1, 1.3.8.7, 1.3.99.-, 1.3.99.12), encoded by Sfum_1371.
- AH2 + 2-methylbut-2-enoyl-CoA ⇌ 2-methylbutanoyl-CoA + an oxidized electron acceptor in the intracellular. (S)-2-methylbutanoyl-CoA:acceptor 2,3-oxidoreductase (EC 1.3.8.1, 1.3.8.7, 1.3.99.12, 1.3.99.2, 1.3.99.3), encoded by Sfum_1371.
- dihydrolipoylprotein + 2-methylbutanoyl-CoA ⇌ CoA + [Dihydrolipoyllysine-residue (2-methylpropanoyl)transferase] S-(2-methylbutanoyl)dihydrolipoyllysine in the intracellular. (S)-2-methylbutanoyl-CoA:enzyme N6-(dihydrolipoyl)lysine S-(2-methylbutanoyl)transferase (EC 2.3.1.168), encoded by Sfum_2645 or Sfum_3549.
- H(+) + [Dihydrolipoyllysine-residue (2-methylpropanoyl)transferase] S-(2-methylbutanoyl)dihydrolipoyllysine + Thiamine diphosphate ⇌ 2-Methyl-1-hydroxybutyl-TPP + Enzyme N6-(lipoyl)lysine in the intracellular. R07604 (EC 1.2.4.4), encoded by Sfum_2645 or Sfum_3549.
- 2 H(+) + (S)-3-methyl-2-oxovalerate + Thiamine diphosphate ⇌ CO(2) + 2-Methyl-1-hydroxybutyl-TPP in the intracellular. R07603 (EC 1.2.4.4), encoded by Sfum_2645 or Sfum_3549.
- H(+) + CO(2) + reduced ferredoxin + isobutyryl-CoA ⇌ CoA + oxidized ferredoxin + 3-methyl-2-oxobutanoate in the intracellular. 3-methyl-2-oxobutanoate:ferredoxin oxidoreductase (decarboxylating;CoA-2-methylpropanoylating) (EC 1.2.7.7), encoded by MetaCyc_GH6P_3193_MONOMER.
- 3-methyl-2-oxobutanoate + L-glutamate ⇌ L-valine zwitterion + 2-oxoglutarate in the intracellular. L-Valine:2-oxoglutarate aminotransferase (EC 2.6.1.42, 2.6.1.6), encoded by Sfum_3098 or Sfum_3207 or MetaCyc_GH6P_3151_MONOMER.
- 2-oxoglutarate + L-isoleucine zwitterion ⇌ (S)-3-methyl-2-oxovalerate + L-glutamate in the intracellular. L-Isoleucine:2-oxoglutarate aminotransferase (EC 2.6.1.42, 2.6.1.67), encoded by Sfum_3098 or Sfum_3207 or MetaCyc_GH6P_3151_MONOMER.
- H2O + L-isoleucine zwitterion + dioxygen ⇌ NH4(+) + hydrogen peroxide + (S)-3-methyl-2-oxovalerate in the intracellular. L-Isoleucine:oxygen oxidoreductase (deaminating) (EC 1.4.3.2), encoded by Sfum_3098 or Sfum_3207.
- H(+) + NADH(2-) + NH4(+) + 4-methyl-2-oxopentanoate ⇌ L-leucine zwitterion + H2O + NAD(+) in the intracellular. L-leucine:NAD+ oxidoreductase (deaminating) (EC 1.4.1.9), encoded by Sfum_3098 or Sfum_3207.
- 4-methyl-2-oxopentanoate + L-glutamate ⇌ L-leucine zwitterion + 2-oxoglutarate in the intracellular. L-Leucine:2-oxoglutarate aminotransferase (EC 2.6.1.42, 2.6.1.6, 2.6.1.67), encoded by Sfum_3098 or Sfum_3207 or MetaCyc_GH6P_3151_MONOMER.
- 2-oxoglutarate + (S)-3-aminoisobutyric acid zwitterion ⇌ L-glutamate + (S)-methylmalonate semialdehyde in the intracellular. L-3-amino-isobutanoate:2-oxoglutarate aminotransferase (EC 2.6.1.22), encoded by Sfum_2925 or MetaCyc_GH6P_2697_MONOMER.
- 3-hydroxy-2-isobutyrate + NAD(+) ⇌ H(+) + NADH(2-) + (S)-methylmalonate semialdehyde in the intracellular. 3-Hydroxy-2-methylpropanoate:NAD+ oxidoreductase (EC 1.1.1.31, 1.1.1.35), encoded by Sfum_2944 or MetaCyc_GH6P_2996_MONOMER.
- H(+) + NADH(2-) + Enzyme N6-(lipoyl)lysine ⇌ dihydrolipoylprotein + NAD(+) in the intracellular. enzyme N6-(dihydrolipoyl)lysine:NAD+ oxidoreductase (EC 1.8.1.4), encoded by Sfum_2645 or Sfum_3549 or Sfum_0015 or Sfum_0016 or Sfum_0017 or Sfum_0018 or Sfum_0299 or Sfum_0300 or Sfum_0301 or Sfum_0302 or Sfum_1165 or Sfum_1166 or Sfum_1167 or Sfum_1168 or Sfum_3137 or Sfum_3138 or Sfum_3139 or Sfum_3547 or Sfum_3548 or Sfum_0448 or Sfum_0449 or Sfum_2646 or Sfum_2647 or Sfum_2648 or Sfum_0114 or Sfum_0115 or Sfum_0543 or Sfum_0544 or Sfum_2792 or Sfum_2793 or Sfum_2794 or Sfum_2795.
- H(+) + NADH(2-) + NH4(+) + 3-methyl-2-oxobutanoate ⇌ L-valine zwitterion + H2O + NAD(+) in the intracellular. L-Valine:NAD+ oxidoreductase(deaminating) (EC 1.4.1.23, 1.4.1.9), encoded by Sfum_3098 or Sfum_3207.

Subsystem: Valine, leucine and isoleucine degradation